# 2-Oxocarboxylic acid metabolism - Haloarcula sp. JP-L23
KEGG pathway halj01210
Organism: Haloarcula sp. JP-L23 (Prokaryotes > Archaea > Methanobacteriota > Haloarcula)
Projected from a reference pathway through KEGG orthologs, so not all of it need apply to this organism.
Class: Pathway map

Valine/isoleucine biosynthesis, pyruvate => valine / 2-oxobutanoate => isoleucine (module M00019, complete in this genome)
(1) Pyruvate => (S)-2-Acetolactate. (S)-2-Acetolactate + CO2 <=> 2 Pyruvate (R00226, EC 2.2.1.6). Catalysed by acetolactate synthase I/II/III large subunit: G9465_10945, ilvB (G9465_13220), G9465_19365, G9465_20005; acetolactate synthase I/III small subunit: ilvN (G9465_13215).
(2) (S)-2-Acetolactate <=> 3-Hydroxy-3-methyl-2-oxobutanoic acid (R05071, EC 1.1.1.86). Catalysed by ketol-acid reductoisomerase: ilvC (G9465_13210).
(3) 3-Hydroxy-3-methyl-2-oxobutanoic acid => (R)-2,3-Dihydroxy-3-methylbutanoate. (R)-2,3-Dihydroxy-3-methylbutanoate + NADP+ <=> 3-Hydroxy-3-methyl-2-oxobutanoic acid + NADPH + H+ (R04440, EC 1.1.1.86). Catalysed by ketol-acid reductoisomerase: ilvC.
  Alternative to steps 2-3: (S)-2-Acetolactate => (R)-2,3-Dihydroxy-3-methylbutanoate. (R)-2,3-Dihydroxy-3-methylbutanoate + NADP+ <=> (S)-2-Acetolactate + NADPH + H+ (R04439, EC 1.1.1.86). Catalysed by ketol-acid reductoisomerase: ilvC.
(4) (R)-2,3-Dihydroxy-3-methylbutanoate => 3-Methyl-2-oxobutanoic acid. (R)-2,3-Dihydroxy-3-methylbutanoate <=> 3-Methyl-2-oxobutanoic acid + H2O (R04441, EC 4.2.1.9). Catalysed by dihydroxy-acid dehydratase: ilvD (G9465_16570).
(5) 3-Methyl-2-oxobutanoic acid <=> L-Valine. L-Valine + 2-Oxoglutarate <=> 3-Methyl-2-oxobutanoic acid + L-Glutamate (R01214, EC 2.6.1.42). Catalysed by branched-chain amino acid aminotransferase: G9465_01100, G9465_08750.
(6) New starting compound: 2-Oxobutanoate => (S)-2-Aceto-2-hydroxybutanoate. Pyruvate + 2-Oxobutanoate <=> (S)-2-Aceto-2-hydroxybutanoate + CO2 (R08648, EC 2.2.1.6). Catalysed by acetolactate synthase I/II/III large subunit: G9465_10945, ilvB, G9465_19365, G9465_20005; acetolactate synthase I/III small subunit: ilvN.
(7) (S)-2-Aceto-2-hydroxybutanoate <=> (R)-3-Hydroxy-3-methyl-2-oxopentanoate (R05069, EC 1.1.1.86). Catalysed by ketol-acid reductoisomerase: ilvC.
(8) (R)-3-Hydroxy-3-methyl-2-oxopentanoate => (R)-2,3-Dihydroxy-3-methylpentanoate. (R)-2,3-Dihydroxy-3-methylpentanoate + NADP+ <=> (R)-3-Hydroxy-3-methyl-2-oxopentanoate + NADPH + H+ (R05068, EC 1.1.1.86). Catalysed by ketol-acid reductoisomerase: ilvC.
(9) (R)-2,3-Dihydroxy-3-methylpentanoate => (S)-3-Methyl-2-oxopentanoic acid. (R)-2,3-Dihydroxy-3-methylpentanoate <=> (S)-3-Methyl-2-oxopentanoic acid + H2O (R05070, EC 4.2.1.9). Catalysed by dihydroxy-acid dehydratase: ilvD.
(10) (S)-3-Methyl-2-oxopentanoic acid <=> L-Isoleucine. L-Isoleucine + 2-Oxoglutarate <=> (S)-3-Methyl-2-oxopentanoic acid + L-Glutamate (R02199, EC 2.6.1.42). Catalysed by branched-chain amino acid aminotransferase: G9465_01100, G9465_08750.

Citrate cycle, first carbon oxidation, oxaloacetate => 2-oxoglutarate (module M00010, complete in this genome)
(1) Oxaloacetate + Acetyl-CoA => Citrate. Citrate + CoA <=> Acetyl-CoA + H2O + Oxaloacetate (R00351, EC 2.3.3.1, 2.3.3.5). Catalysed by citrate synthase: G9465_03510.
(2) Citrate => Isocitrate. Citrate <=> cis-Aconitate + H2O (R01325, EC 4.2.1.3). Catalysed by aconitate hydratase: G9465_04440. Then: Isocitrate <=> cis-Aconitate + H2O (R01900, EC 4.2.1.3). Catalysed by aconitate hydratase: G9465_04440. Alternatively: Citrate <=> Isocitrate (R01324, EC 4.2.1.3). Catalysed by aconitate hydratase: G9465_04440.
(3) Isocitrate => 2-Oxoglutarate. Isocitrate + NADP+ <=> Oxalosuccinate + NADPH + H+ (R01899, EC 1.1.1.42). Catalysed by isocitrate dehydrogenase: icd (G9465_17020). Then: Oxalosuccinate <=> 2-Oxoglutarate + CO2 (R00268, EC 1.1.1.42). Catalysed by isocitrate dehydrogenase: icd. Alternatively: Isocitrate + NADP+ <=> 2-Oxoglutarate + CO2 + NADPH + H+ (R00267, EC 1.1.1.42). Catalysed by isocitrate dehydrogenase: icd.

Ornithine biosynthesis, mediated by LysW, glutamate => ornithine (module M00763, complete in this genome)
(1) L-Glutamate => LysW-L-glutamate. L-Glutamate + alpha-Aminoadipate carrier protein LysW + ATP <=> LysW-L-glutamate + ADP + Orthophosphate (R10929, EC 6.3.2.60). Catalysed by glutamate---[amino group carrier protein] ligase: lysX (G9465_02505).
(2) LysW-L-glutamate => LysW-L-glutamyl 5-phosphate. LysW-L-glutamate + ATP <=> LysW-L-glutamyl 5-phosphate + ADP (R10930, EC 2.7.2.19). Catalysed by [amino group carrier protein]-L-2-aminoadipate/L-glutamate 6-kinase: G9465_02495.
(3) LysW-L-glutamyl 5-phosphate => LysW-L-glutamate 5-semialdehyde. LysW-L-glutamyl 5-phosphate + NADPH + H+ <=> LysW-L-glutamate 5-semialdehyde + NADP+ + Orthophosphate (R10931, EC 1.2.1.106). Catalysed by [amino group carrier protein]-6-phospho-L-2-aminoadipate/5-phospho-L-glutamate reductase: G9465_02500.
(4) LysW-L-glutamate 5-semialdehyde => LysW-L-ornithine. LysW-L-glutamate 5-semialdehyde + L-Glutamate <=> LysW-L-ornithine + 2-Oxoglutarate (R10932, EC 2.6.1.-). Catalysed by [amino-group carrier protein]-gamma-(L-lysyl/L-ornithyl)-L-glutamate aminotransferase: G9465_02490.
(5) LysW-L-ornithine => L-Ornithine. LysW-L-ornithine + H2O <=> L-Ornithine + alpha-Aminoadipate carrier protein LysW (R10933, EC 3.5.1.132). Catalysed by [amino group carrier protein]-lysine/ornithine hydrolase: G9465_02485.

Isoleucine biosynthesis, pyruvate => 2-oxobutanoate (module M00535, complete in this genome)
(1) Pyruvate => (R)-2-Methylmalate. Acetyl-CoA + Pyruvate + H2O <=> (R)-2-Methylmalate + CoA (R07399, EC 2.3.3.21). Catalysed by (R)-citramalate synthase: G9465_06870.
(2) (R)-2-Methylmalate => 2-Methylmaleate. (R)-2-Methylmalate <=> 2-Methylmaleate + H2O (R03896, EC 4.2.1.35). Catalysed by 3-isopropylmalate/(R)-2-methylmalate dehydratase large subunit: leuC (G9465_13200); 3-isopropylmalate/(R)-2-methylmalate dehydratase small subunit: leuD (G9465_13195).
(3) 2-Methylmaleate => D-erythro-3-Methylmalate. 2-Methylmaleate + H2O <=> D-erythro-3-Methylmalate (R03898, EC 4.2.1.35). Catalysed by 3-isopropylmalate/(R)-2-methylmalate dehydratase large subunit: leuC; 3-isopropylmalate/(R)-2-methylmalate dehydratase small subunit: leuD.
(4) D-erythro-3-Methylmalate => 2-Oxobutanoate. 2-Oxobutanoate + CO2 + NADH + H+ <=> D-erythro-3-Methylmalate + NAD+ (R00994, EC 1.1.1.85). Catalysed by 3-isopropylmalate dehydrogenase: G9465_13180.

Leucine biosynthesis, 2-oxoisovalerate => 2-oxoisocaproate (module M00432, complete in this genome)
(1) 3-Methyl-2-oxobutanoic acid + Acetyl-CoA => alpha-Isopropylmalate. alpha-Isopropylmalate + CoA <=> Acetyl-CoA + 3-Methyl-2-oxobutanoic acid + H2O (R01213, EC 2.3.3.13). Catalysed by 2-isopropylmalate synthase: G9465_13225.
(2) alpha-Isopropylmalate => (2R,3S)-3-Isopropylmalate. alpha-Isopropylmalate <=> 2-Isopropylmaleate + H2O (R03968, EC 4.2.1.33). Catalysed by 3-isopropylmalate/(R)-2-methylmalate dehydratase large subunit: leuC; 3-isopropylmalate/(R)-2-methylmalate dehydratase small subunit: leuD. Then: (2R,3S)-3-Isopropylmalate <=> 2-Isopropylmaleate + H2O (R04001, EC 4.2.1.33). Catalysed by 3-isopropylmalate/(R)-2-methylmalate dehydratase large subunit: leuC; 3-isopropylmalate/(R)-2-methylmalate dehydratase small subunit: leuD.
(3) (2R,3S)-3-Isopropylmalate => 4-Methyl-2-oxopentanoate. (2R,3S)-3-Isopropylmalate + NAD+ <=> (2S)-2-Isopropyl-3-oxosuccinate + NADH + H+ (R04426, EC 1.1.1.85). Catalysed by 3-isopropylmalate dehydrogenase: G9465_13180. Then: 4-Methyl-2-oxopentanoate + CO2 <=> (2S)-2-Isopropyl-3-oxosuccinate (R01652). Non-enzymatic.

Lysine biosynthesis, mediated by LysW, 2-aminoadipate => lysine (module M00031, partly present)
(1) L-2-Aminoadipate => LysW-gamma-L-alpha-aminoadipate. Reaction R09775. No gene is listed for this step.
(2) LysW-gamma-L-alpha-aminoadipate => LysW-gamma-L-alpha-aminoadipyl 6-phosphate. LysW-gamma-L-alpha-aminoadipate + ATP <=> LysW-gamma-L-alpha-aminoadipyl 6-phosphate + ADP (R09776, EC 2.7.2.17). Catalysed by [amino group carrier protein]-L-2-aminoadipate/L-glutamate 6-kinase: G9465_02495.
(3) LysW-gamma-L-alpha-aminoadipyl 6-phosphate => LysW-gamma-L-alpha-aminoadipate 6-semialdehyde. LysW-gamma-L-alpha-aminoadipyl 6-phosphate + NADPH + H+ <=> LysW-gamma-L-alpha-aminoadipate 6-semialdehyde + NADP+ + Orthophosphate (R09777, EC 1.2.1.103). Catalysed by [amino group carrier protein]-6-phospho-L-2-aminoadipate/5-phospho-L-glutamate reductase: G9465_02500.
(4) LysW-gamma-L-alpha-aminoadipate 6-semialdehyde => LysW-gamma-L-lysine. LysW-gamma-L-alpha-aminoadipate 6-semialdehyde + L-Glutamate <=> LysW-gamma-L-lysine + 2-Oxoglutarate (R09778, EC 2.6.1.118). Catalysed by [amino-group carrier protein]-gamma-(L-lysyl/L-ornithyl)-L-glutamate aminotransferase: G9465_02490.
(5) LysW-gamma-L-lysine => L-Lysine. LysW-gamma-L-lysine + H2O <=> L-Lysine + alpha-Aminoadipate carrier protein LysW (R09779, EC 3.5.1.130). Catalysed by [amino group carrier protein]-lysine/ornithine hydrolase: G9465_02485.

Ectoine biosynthesis, aspartate => ectoine (module M00033, partly present)
(1) L-Aspartate => 4-Phospho-L-aspartate. ATP + L-Aspartate <=> ADP + 4-Phospho-L-aspartate (R00480, EC 2.7.2.4). Catalysed by aspartate kinase: G9465_02430.
(2) 4-Phospho-L-aspartate => L-Aspartate 4-semialdehyde. L-Aspartate 4-semialdehyde + Orthophosphate + NADP+ <=> 4-Phospho-L-aspartate + NADPH + H+ (R02291, EC 1.2.1.11). Catalysed by aspartate-semialdehyde dehydrogenase: asd (G9465_10095).
(3) L-Aspartate 4-semialdehyde => L-2,4-Diaminobutanoate. L-Glutamate + L-Aspartate 4-semialdehyde <=> 2-Oxoglutarate + L-2,4-Diaminobutanoate (R06977, EC 2.6.1.76). Catalysed by diaminobutyrate-2-oxoglutarate transaminase: G9465_02955.
(4) L-2,4-Diaminobutanoate => N(gamma)-Acetyldiaminobutyrate. Reaction R06978. No gene is listed for this step.
(5) N(gamma)-Acetyldiaminobutyrate => Ectoine. Reaction R06979. No gene is listed for this step.

Further reactions
  N-Acetylornithine => L-Ornithine. N-Acetylornithine + H2O <=> Acetate + L-Ornithine (R00669, EC 3.5.1.16). Catalysed by acetylornithine deacetylase: G9465_06115.
  Links 2-Oxoglutarate + L-Phenylalanine and L-Glutamate + Phenylpyruvate. L-Phenylalanine + 2-Oxoglutarate <=> Phenylpyruvate + L-Glutamate (R00694, EC 2.6.1.1). Catalysed by aspartate aminotransferase: G9465_08590, G9465_09090, G9465_14990.
  Links 2-Oxoglutarate + L-Tyrosine and L-Glutamate + 3-(4-Hydroxyphenyl)pyruvate. L-Tyrosine + 2-Oxoglutarate <=> 3-(4-Hydroxyphenyl)pyruvate + L-Glutamate (R00734, EC 2.6.1.1). Catalysed by aspartate aminotransferase: G9465_08590, G9465_09090, G9465_14990.
  2-Oxoglutarate => Succinyl-CoA. 2 Reduced ferredoxin + Succinyl-CoA + CO2 + 2 H+ <=> 2 Oxidized ferredoxin + 2-Oxoglutarate + CoA (R01197, EC 1.2.7.11, 1.2.7.3). Catalysed by 2-oxoglutarate/2-oxoacid ferredoxin oxidoreductase subunit alpha: G9465_08780; 2-oxoglutarate/2-oxoacid ferredoxin oxidoreductase subunit beta: G9465_08785.
  2-Oxoglutarate => Succinyl-CoA. 2-Oxoglutarate + CoA + NAD+ <=> Succinyl-CoA + CO2 + NADH + H+ (R08549, EC 1.2.1.105). Catalysed by dihydrolipoyl dehydrogenase: lpdA (G9465_01785), lpdA (G9465_21770).
  2-Oxoadipate => Glutaryl-CoA. 2-Oxoadipate + CoA + NAD+ <=> Glutaryl-CoA + CO2 + NADH + H+ (R01933, EC 1.2.1.-). Catalysed by dihydrolipoyl dehydrogenase: lpdA.
  Pyruvate => Acetyl-CoA. Pyruvate + CoA + NAD+ <=> Acetyl-CoA + CO2 + NADH + H+ (R00209, EC 1.2.1.104). Catalysed by pyruvate dehydrogenase E1 component subunit alpha: pdhA (G9465_01765), pdhA (G9465_16375); pyruvate dehydrogenase E1 component subunit beta: G9465_01770, G9465_20715; dihydrolipoyl dehydrogenase: lpdA; pyruvate dehydrogenase E2 component (dihydrolipoyllysine-residue acetyltransferase): G9465_01775, G9465_20710.
  Pyruvate => Acetyl-CoA. 2 Reduced ferredoxin + Acetyl-CoA + CO2 + 2 H+ <=> 2 Oxidized ferredoxin + Pyruvate + CoA (R01196, EC 1.2.7.1, 1.2.7.11). Catalysed by pyruvate ferredoxin oxidoreductase alpha subunit: G9465_14690; pyruvate ferredoxin oxidoreductase beta subunit: G9465_14685; 2-oxoglutarate/2-oxoacid ferredoxin oxidoreductase subunit alpha: G9465_08780; 2-oxoglutarate/2-oxoacid ferredoxin oxidoreductase subunit beta: G9465_08785.
  3-Methyl-2-oxobutanoic acid => 2-Methylpropanoyl-CoA. 3-Methyl-2-oxobutanoic acid + CoA + NAD+ <=> 2-Methylpropanoyl-CoA + CO2 + NADH + H+ (R01210, EC 1.2.1.25). Catalysed by dihydrolipoyl dehydrogenase: lpdA.
  2-Oxobutanoate => Propanoyl-CoA. 2 Oxidized ferredoxin + 2-Oxobutanoate + CoA <=> 2 Reduced ferredoxin + Propanoyl-CoA + CO2 + 2 H+ (R01199, EC 1.2.7.1). Catalysed by pyruvate ferredoxin oxidoreductase alpha subunit: G9465_14690; pyruvate ferredoxin oxidoreductase beta subunit: G9465_14685.
  2-Oxobutanoate <=> (S)-2-Aminobutanoate. (S)-2-Aminobutanoate + 2-Oxoglutarate <=> 2-Oxobutanoate + L-Glutamate (R10991, EC 2.6.1.42). Catalysed by branched-chain amino acid aminotransferase: G9465_01100, G9465_08750.
  (S)-3-Methyl-2-oxopentanoic acid => (S)-2-Methylbutanoyl-CoA. (S)-3-Methyl-2-oxopentanoic acid + CoA + NAD+ <=> (S)-2-Methylbutanoyl-CoA + CO2 + NADH + H+ (R03171, EC 1.2.1.25). Catalysed by dihydrolipoyl dehydrogenase: lpdA.
  Oxaloacetate <=> L-Aspartate. L-Aspartate + 2-Oxoglutarate <=> Oxaloacetate + L-Glutamate (R00355, EC 2.6.1.1). Catalysed by aspartate aminotransferase: G9465_08590, G9465_09090, G9465_14990.
  alpha-Isopropylmalate => (2R,3S)-3-Isopropylmalate. (2R,3S)-3-Isopropylmalate <=> alpha-Isopropylmalate (R10170, EC 4.2.1.33). Catalysed by 3-isopropylmalate/(R)-2-methylmalate dehydratase large subunit: leuC; 3-isopropylmalate/(R)-2-methylmalate dehydratase small subunit: leuD.
  (2R,3S)-3-Isopropylmalate => 4-Methyl-2-oxopentanoate. (2R,3S)-3-Isopropylmalate + NAD+ <=> 4-Methyl-2-oxopentanoate + CO2 + NADH + H+ (R10052, EC 1.1.1.85). Catalysed by 3-isopropylmalate dehydrogenase: G9465_13180.
  4-Methyl-2-oxopentanoate <=> L-Leucine. L-Leucine + 2-Oxoglutarate <=> 4-Methyl-2-oxopentanoate + L-Glutamate (R01090, EC 2.6.1.42). Catalysed by branched-chain amino acid aminotransferase: G9465_01100, G9465_08750.
  4-Methyl-2-oxopentanoate => 3-Methylbutanoyl-CoA. 4-Methyl-2-oxopentanoate + CoA + NAD+ <=> 3-Methylbutanoyl-CoA + CO2 + NADH + H+ (R01651, EC 1.2.1.25). Catalysed by dihydrolipoyl dehydrogenase: lpdA.
  L-Alanine <=> Pyruvate. L-Alanine + Glyoxylate <=> Pyruvate + Glycine (R00369, EC 2.6.1.44). Catalysed by alanine-glyoxylate transaminase / serine-glyoxylate transaminase / serine-pyruvate transaminase: G9465_06550.
  2-(2'-Methylthio)ethylmalic acid <=> 3-(2'-Methylthio)ethylmalic acid (R08620, EC 4.2.1.170). Catalysed by 3-isopropylmalate/(R)-2-methylmalate dehydratase large subunit: leuC.
  Links 2-Oxo-5-methylthiopentanoic acid and Homomethionine. 2-Oxo-5-methylthiopentanoic acid + L-Amino acid <=> Homomethionine + 2-Oxo acid (R08622, EC 2.6.1.-). Catalysed by branched-chain amino acid aminotransferase: G9465_01100, G9465_08750.
  2-(3'-Methylthio)propylmalic acid <=> 3-(3'-Methylthio)propylmalic acid (R08624, EC 4.2.1.170). Catalysed by 3-isopropylmalate/(R)-2-methylmalate dehydratase large subunit: leuC.
  Links 2-Oxo-6-methylthiohexanoic acid and Dihomomethionine. 2-Oxo-6-methylthiohexanoic acid + L-Amino acid <=> Dihomomethionine + 2-Oxo acid (R08626, EC 2.6.1.-). Catalysed by branched-chain amino acid aminotransferase: G9465_01100, G9465_08750.
  2-(4'-Methylthio)butylmalic acid <=> 3-(4'-Methylthio)butylmalic acid (R08628, EC 4.2.1.170). Catalysed by 3-isopropylmalate/(R)-2-methylmalate dehydratase large subunit: leuC.
  2-(5'-Methylthio)pentylmalic acid <=> 3-(5'-Methylthio)pentylmalic acid (R08634, EC 4.2.1.170). Catalysed by 3-isopropylmalate/(R)-2-methylmalate dehydratase large subunit: leuC.
  2-(6'-Methylthio)hexylmalic acid <=> 3-(6'-Methylthio)hexylmalic acid (R08641, EC 4.2.1.170). Catalysed by 3-isopropylmalate/(R)-2-methylmalate dehydratase large subunit: leuC.
  2-(7'-Methylthio)heptylmalic acid <=> 3-(7'-Methylthio)heptylmalic acid (R08645, EC 4.2.1.170). Catalysed by 3-isopropylmalate/(R)-2-methylmalate dehydratase large subunit: leuC.

Modules complete in this genome
  Valine/isoleucine biosynthesis, pyruvate => valine / 2-oxobutanoate => isoleucine (M00019)
  Citrate cycle, first carbon oxidation, oxaloacetate => 2-oxoglutarate (M00010)
  Citrate cycle, second carbon oxidation, 2-oxoglutarate => oxaloacetate (M00011)
  Ornithine biosynthesis, mediated by LysW, glutamate => ornithine (M00763)
  Isoleucine biosynthesis, pyruvate => 2-oxobutanoate (M00535)
  Leucine biosynthesis, 2-oxoisovalerate => 2-oxoisocaproate (M00432)
  Pyruvate oxidation, pyruvate => acetyl-CoA (M00307)
